# Nucleotide metabolism - Bartonella apihabitans
KEGG pathway bapa01232
Organism: Bartonella apihabitans (Prokaryotes > Bacteria > Alphaproteobacteria > Bartonella)
Genes are placed on KEGG's reference pathway by orthology. The organism may not use every step.
Class: Pathway map

Deoxyribonucleotide biosynthesis, ADP/GDP/CDP/UDP => dATP/dGTP/dCTP/dUTP (module M00053, complete in this genome):
Step 1: ADP => dADP. dADP + Thioredoxin disulfide + H2O <=> Thioredoxin + ADP (R02017, EC 1.17.4.1). Catalysed by ribonucleoside-diphosphate reductase alpha chain: BBC0178_006510, BBC0178_010100; ribonucleoside-diphosphate reductase beta chain: BBC0178_006520.
Step 2: dADP <=> dATP. ATP + dADP <=> ADP + dATP (R01137, EC 2.7.4.6). Catalysed by nucleoside-diphosphate kinase: BBC0178_008770.
Step 3: New starting compound: GDP => dGDP. dGDP + Thioredoxin disulfide + H2O <=> GDP + Thioredoxin (R02019, EC 1.17.4.1). Catalysed by ribonucleoside-diphosphate reductase alpha chain: BBC0178_006510, BBC0178_010100; ribonucleoside-diphosphate reductase beta chain: BBC0178_006520.
Step 4: dGDP <=> dGTP. ATP + dGDP <=> ADP + dGTP (R01857, EC 2.7.4.6). Catalysed by nucleoside-diphosphate kinase: BBC0178_008770.
Step 5: New starting compound: CDP => dCDP. dCDP + Thioredoxin disulfide + H2O <=> Thioredoxin + CDP (R02024, EC 1.17.4.1). Catalysed by ribonucleoside-diphosphate reductase alpha chain: BBC0178_006510, BBC0178_010100; ribonucleoside-diphosphate reductase beta chain: BBC0178_006520.
Step 6: dCDP <=> dCTP. ATP + dCDP <=> ADP + dCTP (R02326, EC 2.7.4.6). Catalysed by nucleoside-diphosphate kinase: BBC0178_008770.
Step 7: New starting compound: UDP <=> dUDP. dUDP + Thioredoxin disulfide + H2O <=> Thioredoxin + UDP (R02018, EC 1.17.4.1). Catalysed by ribonucleoside-diphosphate reductase alpha chain: BBC0178_006510, BBC0178_010100; ribonucleoside-diphosphate reductase beta chain: BBC0178_006520.
Step 8: dUDP <=> dUTP. ATP + dUDP <=> ADP + dUTP (R02331, EC 2.7.4.6). Catalysed by nucleoside-diphosphate kinase: BBC0178_008770.

Pyrimidine deoxyribonucleotide biosynthesis, UDP => dTTP (module M00938, complete in this genome):
Step 1: UDP <=> dUDP. Reaction R02018 (BBC0178_006510, BBC0178_010100, BBC0178_006520), as in step 7 of module M00053.
Step 2: dUDP <=> dUTP. Reaction R02331 (BBC0178_008770), as in step 8 of module M00053.
Step 3: dUTP => dUMP. dUTP + H2O <=> dUMP + Diphosphate (R02100, EC 3.6.1.23). Catalysed by dUTP diphosphatase: BBC0178_020680.
Step 4: dUMP => dTMP. dUMP + 5,10-Methylenetetrahydrofolate <=> Dihydrofolate + dTMP (R02101, EC 2.1.1.45). Catalysed by thymidylate synthase: BBC0178_010020.
Step 5: dTMP => dTDP. ATP + dTMP <=> ADP + dTDP (R02094, EC 2.7.4.9). Catalysed by dTMP kinase: BBC0178_011670.
Step 6: dTDP <=> dTTP. ATP + dTDP <=> ADP + dTTP (R02093, EC 2.7.4.6). Catalysed by nucleoside-diphosphate kinase: BBC0178_008770.

Guanine ribonucleotide biosynthesis, IMP => GDP,GTP (module M00050, complete in this genome):
Step 1: IMP => Xanthosine 5'-phosphate. IMP + NAD+ + H2O <=> Xanthosine 5'-phosphate + NADH + H+ (R01130, EC 1.1.1.205). Catalysed by IMP dehydrogenase: BBC0178_006040.
Step 2: Xanthosine 5'-phosphate => GMP. ATP + Xanthosine 5'-phosphate + Ammonia <=> AMP + Diphosphate + GMP (R01230, EC 6.3.5.2). Catalysed by GMP synthase (glutamine-hydrolysing): BBC0178_004600, BBC0178_006210, BBC0178_022330. Alternatively: ATP + Xanthosine 5'-phosphate + L-Glutamine + H2O <=> AMP + Diphosphate + GMP + L-Glutamate (R01231, EC 6.3.5.2). Catalysed by GMP synthase (glutamine-hydrolysing): BBC0178_004600, BBC0178_006210, BBC0178_022330.
Step 3: GMP <=> GDP. ATP + GMP <=> ADP + GDP (R00332, EC 2.7.4.8). Catalysed by guanylate kinase: BBC0178_008640.
Step 4: GDP <=> GTP. ATP + GDP <=> ADP + GTP (R00330, EC 2.7.4.6). Catalysed by nucleoside-diphosphate kinase: BBC0178_008770.

Pyrimidine ribonucleotide biosynthesis, UMP => UDP/UTP,CDP/CTP (module M00052, complete in this genome):
Step 1: UMP <=> UDP. ATP + UMP <=> ADP + UDP (R00158, EC 2.7.4.22). Catalysed by uridylate kinase: BBC0178_009830.
Step 2: UDP <=> UTP. ATP + UDP <=> ADP + UTP (R00156, EC 2.7.4.6). Catalysed by nucleoside-diphosphate kinase: BBC0178_008770.
Step 3: UTP => CTP. ATP + UTP + Ammonia <=> ADP + Orthophosphate + CTP (R00571, EC 6.3.4.2). Catalysed by CTP synthase: BBC0178_009130. Alternatively: ATP + UTP + L-Glutamine + H2O <=> ADP + Orthophosphate + CTP + L-Glutamate (R00573, EC 6.3.4.2). Catalysed by CTP synthase: BBC0178_009130.
Step 4: CTP <=> CDP. ATP + CDP <=> ADP + CTP (R00570, EC 2.7.4.6). Catalysed by nucleoside-diphosphate kinase: BBC0178_008770.

Adenine ribonucleotide biosynthesis, IMP => ADP,ATP (module M00049, complete in this genome):
Step 1: IMP => N6-(1,2-Dicarboxyethyl)-AMP. GTP + IMP + L-Aspartate <=> GDP + Orthophosphate + N6-(1,2-Dicarboxyethyl)-AMP (R01135, EC 6.3.4.4). Catalysed by adenylosuccinate synthase: BBC0178_019980.
Step 2: N6-(1,2-Dicarboxyethyl)-AMP => AMP. N6-(1,2-Dicarboxyethyl)-AMP <=> Fumarate + AMP (R01083, EC 4.3.2.2). Catalysed by adenylosuccinate lyase: BBC0178_012830.
Step 3: AMP <=> ADP. ATP + AMP <=> 2 ADP (R00127, EC 2.7.4.3). Catalysed by adenylate kinase: BBC0178_014090.
Step 4: ADP <=> ATP. ATP + NDP <=> ADP + Nucleoside triphosphate (R00331, EC 2.7.4.6). Catalysed by nucleoside-diphosphate kinase: BBC0178_008770.

Adenine ribonucleotide degradation, AMP => Urate (module M00958, partly present):
Step 1: AMP => IMP. Reaction R00181. No gene is listed for this step.
Step 2: IMP => Inosine. IMP + H2O <=> Inosine + Orthophosphate (R01126, EC 3.1.3.5). Catalysed by 5'/3'-nucleotidase: BBC0178_008970.
Step 3: From the substrate of step 1: AMP => Adenosine. AMP + H2O <=> Adenosine + Orthophosphate (R00183, EC 3.1.3.5). Catalysed by 5'/3'-nucleotidase: BBC0178_008970.
Step 4: Adenosine => Inosine. Adenosine + H2O <=> Inosine + Ammonia (R01560, EC 3.5.4.4). Catalysed by purine-nucleoside/S-methyl-5'-thioadenosine phosphorylase / adenosine deaminase: BBC0178_016290.
Step 5: Inosine <=> Hypoxanthine. Inosine + Orthophosphate <=> Hypoxanthine + alpha-D-Ribose 1-phosphate (R01863, EC 2.4.2.1). Catalysed by purine-nucleoside/S-methyl-5'-thioadenosine phosphorylase / adenosine deaminase: BBC0178_016290.
Step 6: Hypoxanthine => Xanthine. Reaction R01768 or R01769. No gene is listed for this step.
Step 7: Xanthine => Urate. Reaction R02103 or R02107. No gene is listed for this step.

Guanine ribonucleotide degradation, GMP => Urate (module M00959, partly present):
Step 1: GMP => Guanosine. GMP + H2O <=> Guanosine + Orthophosphate (R01227, EC 3.1.3.5). Catalysed by 5'/3'-nucleotidase: BBC0178_008970.
Step 2: Guanosine <=> Guanine. Guanosine + Orthophosphate <=> Guanine + alpha-D-Ribose 1-phosphate (R02147, EC 2.4.2.1). Catalysed by purine-nucleoside/S-methyl-5'-thioadenosine phosphorylase / adenosine deaminase: BBC0178_016290.
Step 3: Guanine => Xanthine. Reaction R01676. No gene is listed for this step.
Step 4: Xanthine => Urate. Reaction R02103 or R02107. No gene is listed for this step.

Further reactions:
Adenine <=> AMP. AMP + Diphosphate <=> Adenine + 5-Phospho-alpha-D-ribose 1-diphosphate (R00190, EC 2.4.2.7). Catalysed by adenine phosphoribosyltransferase: BBC0178_016370.
Hypoxanthine => IMP. IMP + Diphosphate <=> Hypoxanthine + 5-Phospho-alpha-D-ribose 1-diphosphate (R01132, EC 2.4.2.8). Catalysed by hypoxanthine phosphoribosyltransferase: BBC0178_021770.
dGTP => Deoxyguanosine. dGTP + H2O <=> Deoxyguanosine + Triphosphate (R01856, EC 3.1.5.1). Catalysed by dGTPase: BBC0178_012380.
dGMP => Deoxyguanosine. dGMP + H2O <=> Deoxyguanosine + Orthophosphate (R01968, EC 3.1.3.5, 3.1.3.89). Catalysed by 5'/3'-nucleotidase: BBC0178_008970; 5'-nucleotidase: BBC0178_008280.
Guanine => GMP. GMP + Diphosphate <=> Guanine + 5-Phospho-alpha-D-ribose 1-diphosphate (R01229, EC 2.4.2.22, 2.4.2.8). Catalysed by hypoxanthine phosphoribosyltransferase: BBC0178_021770; xanthine phosphoribosyltransferase: BBC0178_011630.
dGMP <=> dGDP. ATP + dGMP <=> ADP + dGDP (R02090, EC 2.7.4.8). Catalysed by guanylate kinase: BBC0178_008640.
Uracil => UMP. UMP + Diphosphate <=> Uracil + 5-Phospho-alpha-D-ribose 1-diphosphate (R00966, EC 2.4.2.9). Catalysed by uracil phosphoribosyltransferase: BBC0178_002060.
UMP => Uridine. UMP + H2O <=> Uridine + Orthophosphate (R00963, EC 3.1.3.5). Catalysed by 5'/3'-nucleotidase: BBC0178_008970.
CMP => Cytidine. CMP + H2O <=> Cytidine + Orthophosphate (R00511, EC 3.1.3.5). Catalysed by 5'/3'-nucleotidase: BBC0178_008970.
CMP <=> CDP. ATP + CMP <=> ADP + CDP (R00512, EC 2.7.4.25). Catalysed by CMP/dCMP kinase: BBC0178_002450.
dUMP => dUDP. ATP + dUMP <=> ADP + dUDP (R02098, EC 2.7.4.9). Catalysed by dTMP kinase: BBC0178_011670.
dUMP => Deoxyuridine. dUMP + H2O <=> Deoxyuridine + Orthophosphate (R02102, EC 3.1.3.5, 3.1.3.89). Catalysed by 5'/3'-nucleotidase: BBC0178_008970; 5'-nucleotidase: BBC0178_008280.
dCMP => Deoxycytidine. dCMP + H2O <=> Deoxycytidine + Orthophosphate (R01664, EC 3.1.3.5, 3.1.3.89). Catalysed by 5'/3'-nucleotidase: BBC0178_008970; 5'-nucleotidase: BBC0178_008280.
dCMP <=> dCDP. ATP + dCMP <=> ADP + dCDP (R01665, EC 2.7.4.25). Catalysed by CMP/dCMP kinase: BBC0178_002450.
dCTP => dUTP. dCTP + H2O <=> dUTP + Ammonia (R02325, EC 3.5.4.13). Catalysed by dCTP deaminase: BBC0178_003290.
dTMP => Thymidine. dTMP + H2O <=> Thymidine + Orthophosphate (R01569, EC 3.1.3.5, 3.1.3.89). Catalysed by 5'/3'-nucleotidase: BBC0178_008970; 5'-nucleotidase: BBC0178_008280.
dTTP => dTMP. dTTP + H2O <=> dTMP + Diphosphate (R11323, EC 3.6.1.9). Catalysed by nucleoside triphosphate diphosphatase: BBC0178_010460.
Adenosine <=> Adenine. Adenosine + Orthophosphate <=> Adenine + alpha-D-Ribose 1-phosphate (R01561, EC 2.4.2.1). Catalysed by purine-nucleoside/S-methyl-5'-thioadenosine phosphorylase / adenosine deaminase: BBC0178_016290.
Xanthine => Xanthosine 5'-phosphate. Xanthosine 5'-phosphate + Diphosphate <=> Xanthine + 5-Phospho-alpha-D-ribose 1-diphosphate (R02142, EC 2.4.2.22, 2.4.2.8). Catalysed by hypoxanthine phosphoribosyltransferase: BBC0178_021770; xanthine phosphoribosyltransferase: BBC0178_011630.
Xanthosine 5'-phosphate => Xanthosine. Xanthosine 5'-phosphate + H2O <=> Xanthosine + Orthophosphate (R02719, EC 3.1.3.5). Catalysed by 5'/3'-nucleotidase: BBC0178_008970.
ATP => AMP. ATP + H2O <=> AMP + Diphosphate (R00087, EC 3.6.1.9). Catalysed by nucleoside triphosphate diphosphatase: BBC0178_010460.
GTP => GMP. GTP + H2O <=> GMP + Diphosphate (R00426, EC 3.6.1.9). Catalysed by nucleoside triphosphate diphosphatase: BBC0178_010460.
UTP => UMP. UTP + H2O <=> UMP + Diphosphate (R00662, EC 3.6.1.9). Catalysed by nucleoside triphosphate diphosphatase: BBC0178_010460.
CTP => CMP. CTP + H2O <=> CMP + Diphosphate (R00515, EC 3.6.1.9). Catalysed by nucleoside triphosphate diphosphatase: BBC0178_010460.
XTP => Xanthosine 5'-phosphate. XTP + H2O <=> Xanthosine 5'-phosphate + Diphosphate (R02720, EC 3.6.1.66). Catalysed by XTP/dITP diphosphohydrolase: BBC0178_000460.
dIDP <=> dITP. ATP + dIDP <=> ADP + dITP (R03530, EC 2.7.4.6). Catalysed by nucleoside-diphosphate kinase: BBC0178_008770.
dITP => 2'-Deoxyinosine 5'-phosphate. dITP + H2O <=> 2'-Deoxyinosine 5'-phosphate + Diphosphate (R03531, EC 3.6.1.66). Catalysed by XTP/dITP diphosphohydrolase: BBC0178_000460.
2'-Deoxyinosine 5'-phosphate => Deoxyinosine. 2'-Deoxyinosine 5'-phosphate + H2O <=> Deoxyinosine + Orthophosphate (R12958, EC 3.1.3.5, 3.1.3.89). Catalysed by 5'/3'-nucleotidase: BBC0178_008970; 5'-nucleotidase: BBC0178_008280.
IDP <=> ITP. ATP + IDP <=> ADP + ITP (R00722, EC 2.7.4.6). Catalysed by nucleoside-diphosphate kinase: BBC0178_008770.
dAMP <=> dADP. ATP + dAMP <=> ADP + dADP (R01547, EC 2.7.4.3). Catalysed by adenylate kinase: BBC0178_014090.
dAMP => Deoxyadenosine. dAMP + H2O <=> Deoxyadenosine + Orthophosphate (R02088, EC 3.1.3.5, 3.1.3.89). Catalysed by 5'/3'-nucleotidase: BBC0178_008970; 5'-nucleotidase: BBC0178_008280.

Modules complete in this genome:
Adenine ribonucleotide biosynthesis, IMP => ADP,ATP (M00049)
Guanine ribonucleotide biosynthesis, IMP => GDP,GTP (M00050)
Pyrimidine ribonucleotide biosynthesis, UMP => UDP/UTP,CDP/CTP (M00052)
Deoxyribonucleotide biosynthesis, ADP/GDP/CDP/UDP => dATP/dGTP/dCTP/dUTP (M00053)
Pyrimidine deoxyribonucleotide biosynthesis, UDP => dTTP (M00938)
